Model Exported from COBRA Toolbox (hongzhonglu/yeast_GEM_multi_omics_analysis): Oxidative phosphorylation
Organism: Saccharomyces cerevisiae S288C
10 reactions and 53 genes.

reaction | equation | compartment | EC | gene rule | PMID
r_0226: ATP synthase | ADP + 3 H+ + phosphate => ATP + 2 H+ + H2O | cytoplasm | - | ATP8 [Q0080] and ATP6 [Q0085] and OLI1 [Q0130] and ATP1 [YBL099W] and ATP3 [YBR039W] and ATP16 [YDL004W] and ATP5 [YDR298C] and ATP17 [YDR377W] and ATP2 [YJR121W] and ATP7 [YKL016C] and ATP14 [YLR295C] and ATP18 [YML081C-A] and ATP4 [YPL078C] and ATP15 [YPL271W] and TIM11 [YDR322C-A] and ATP20 [YPR020W] and ATP19 [YOL077W-A] | -
r_0568: inorganic diphosphatase | diphosphate + H2O => H+ + 2 phosphate | cytoplasm | - | IPP1 [YBR011C] | -
r_0770: NADH dehydrogenase, cytosolic/mitochondrial | H+ + NADH + ubiquinone-6 => NAD + ubiquinol-6 | cytoplasm | - | NDE2 [YDL085W] or NDE1 [YMR145C] | -
r_4723: polyphosphate phosphohydrolase, v | H2O + polyphosphate <=> H+ + 2 phosphate | cytoplasm | - | PPX1 [YHR201C] or PPN1 [YDR452W] | -
r_4724: polyphosphate phosphohydrolase, m | H2O + polyphosphate <=> H+ + 2 phosphate | cytoplasm | - | PPX1 [YHR201C] or PPN1 [YDR452W] | -
r_4725: polyphosphate phosphohydrolase, n | H2O + polyphosphate <=> H+ + 2 phosphate | cytoplasm | - | PPX1 [YHR201C] or PPN1 [YDR452W] | -
r_0437: ferrocytochrome-c:hydrogen-peroxide oxidoreductase | 2 ferrocytochrome c + hydrogen peroxide => 2 ferricytochrome c + 2 H2O | cytoplasm | - | (CYC7 [YEL039C] and CCP1 [YKR066C]) or (CYC1 [YJR048W] and CCP1 [YKR066C]) | -
r_0439: ubiquinol:ferricytochrome c reductase | 2 ferricytochrome c + 1.266 H+ + ubiquinol-6 => 2 ferrocytochrome c + 2.532 H+ + ubiquinone-6 | cytoplasm | - | (COB [Q0105] and COR1 [YBL045C] and QCR7 [YDR529C] and RIP1 [YEL024W] and CYC7 [YEL039C] and QCR6 [YFR033C] and QCR9 [YGR183C] and QCR10 [YHR001W-A] and QCR8 [YJL166W] and CYT1 [YOR065W] and QCR2 [YPR191W]) or (COB [Q0105] and COR1 [YBL045C] and QCR7 [YDR529C] and RIP1 [YEL024W] and QCR6 [YFR033C] and QCR9 [YGR183C] and QCR10 [YHR001W-A] and QCR8 [YJL166W] and CYC1 [YJR048W] and CYT1 [YOR065W] and QCR2 [YPR191W]) | -
r_0438: ferrocytochrome-c:oxygen oxidoreductase | ferrocytochrome c + 1.266 H+ + 0.25 oxygen => ferricytochrome c + 0.633 H+ + 0.5 H2O | cytoplasm | - | (COX1 [Q0045] and COX2 [Q0250] and COX3 [Q0275] and COX9 [YDL067C] and CYC7 [YEL039C] and COX4 [YGL187C] and COX13 [YGL191W] and COX6 [YHR051W] and COX5B [YIL111W] and COX12 [YLR038C] and COX8 [YLR395C] and COX7 [YMR256C]) or (COX1 [Q0045] and COX2 [Q0250] and COX3 [Q0275] and COX9 [YDL067C] and CYC7 [YEL039C] and COX4 [YGL187C] and COX13 [YGL191W] and COX6 [YHR051W] and COX12 [YLR038C] and COX8 [YLR395C] and COX7 [YMR256C] and COX5A [YNL052W]) or (COX1 [Q0045] and COX2 [Q0250] and COX3 [Q0275] and COX9 [YDL067C] and COX4 [YGL187C] and COX13 [YGL191W] and COX6 [YHR051W] and COX5B [YIL111W] and CYC1 [YJR048W] and COX12 [YLR038C] and COX8 [YLR395C] and COX7 [YMR256C]) or (COX1 [Q0045] and COX2 [Q0250] and COX3 [Q0275] and COX9 [YDL067C] and COX4 [YGL187C] and COX13 [YGL191W] and COX6 [YHR051W] and CYC1 [YJR048W] and COX12 [YLR038C] and COX8 [YLR395C] and COX7 [YMR256C] and COX5A [YNL052W]) or (COX1 [Q0045] and COX2 [Q0250] and COX3 [Q0275] and COX9 [YDL067C] and COX23 [YHR116W] and COX20 [YDR231C] and COX18 [YGR062C] and COX16 [YJL003W] and COX11 [YPL132W] and COX19 [YLL018C-A]) | -
r_4382: thiosulfate:ferricytochrome-c oxidoreductase | 2 ferricytochrome c + 2 thiosulfate <=> 2 ferrocytochrome c + tetrathionate | cytoplasm | - | - | -

Genes: ATP8, ATP6, OLI1, ATP1, ATP3, ATP16, ATP5, ATP17, ATP2, ATP7, ATP14, ATP18, ATP4, ATP15, TIM11, ATP20, ATP19, CYC7, CCP1, CYC1, COX1, COX2, COX3, COX9, COX4, COX13, COX6, COX5B, COX12, COX8, COX7, COX5A, COX23, COX20, COX18, COX16, COX11, COX19, COB, COR1, QCR7, RIP1, QCR6, QCR9, QCR10, QCR8, CYT1, QCR2, IPP1, NDE2, NDE1, PPX1, PPN1